Zeatin biosynthesis in Dickeya dadantii (strain 3937)
Subsystem of Path2Models BMID000000141908, a genome-scale metabolic model of Dickeya dadantii (strain 3937). It holds 1 reaction and 1 gene.
The model assigns no subsystems; reactions are grouped by the KEGG pathway of their KEGG reaction, so a group may be only a fragment of its pathway. Arrows are two-way because the pipeline did not curate directions.

1. delta2-isopentenyl-diphosphate:tRNA isopentenyltransferase (MNXR59223_i), EC 2.5.1.75, 2.5.1.8
   Dimethylallyl diphosphate + polynucleotide <=> diphosphate(3-) + tRNA containing 6-isopentenyladenosine  (intracellular)
   Genes: Dda3937_00435